Zeatin biosynthesis in Escherichia coli ABU 83972
Subsystem of AGORA2 Escherichia coli ABU 83972, a genome-scale metabolic model of Escherichia coli ABU 83972, version 2.01. It holds 3 reactions and 4 genes.

1. 2-Isopentenyl-diphosphate:ATP delta2-isopentenyltransferase
   ATP + Dimethylallyl diphosphate + proton ⇌ Isopentenyladenosine-5-triphosphate + Diphosphate  (cytosol)
   Genes: ECABU_RS18100 or WP_000764731.1

2. O-Acetyl-L-serine acetate-lyase (adding N6-substituted adenine)
   O-Acetyl-L-serine + trans-Zeatin ⇌ Acetate + proton + Lupinate  (cytosol)
   Genes: WP_001109213.1 or WP_001192278.1

3. 2-Isopentenyl-diphosphate:ADP delta2-isopentenyltransferase
   ADP + Dimethylallyl diphosphate + proton ⇌ Isopnetenyladenosine-5-diphosphate + Diphosphate  (cytosol)
   Genes: ECABU_RS18100 or WP_000764731.1

Genes: ECABU_RS18100, WP_000764731.1, WP_001109213.1, WP_001192278.1